One subsystem of AGORA2 Cutibacterium acnes HL050PA1, a genome-scale metabolic model of Cutibacterium acnes HL050PA1, version 2.01: 12 reactions and 14 genes.

1. L-alanine dehydrogenase, EC 1.4.1.1
   L-alanine + H2O + NAD+ -> H+ + NADH + Ammonium + Pyruvate  (cytosol)
   Genes: 765100.3.454.peg

2. D-alanine aminotransferase
   L-glutamate + Pyruvate <-> 2-Oxoglutarate + D-alanine  (cytosol)

3. Aspartate Transaminase, EC 2.6.1.1
   2-Oxoglutarate + L-aspartate <-> L-glutamate + Oxaloacetate  (cytosol)
   Genes: 765100.3.977.peg or 765100.3.978.peg
   Rhea 21827; KEGG R00355; MetaNetX MNXR96079

4. D-alanine--D-alanine ligase (EC 6.3.2.4)
   2 D-alanine + ATP -> ADP + D-Alanyl-D-alanine + H+ + phosphate  (cytosol)
   MetaNetX MNXR614

5. Alanine Racemase, EC 5.1.1.1
   L-alanine <-> D-alanine  (cytosol)
   Genes: 765100.3.1780.peg
   Rhea 20252; KEGG R00401; MetaNetX MNXR95693

6. N-Acetyl-L-Aspartate Amidohydrolase, EC 3.5.1.15
   N-acetyl-L-aspartate(2-) + H2O -> Acetate + L-aspartate  (cytosol)
   Genes: WP_002515543.1 or HMPREF9598_RS05960
   MetaNetX MNXR101806

7. Argininosuccinate Synthase, EC 6.3.4.5
   L-aspartate + ATP + L-citrulline -> AMP + N(omega)-(L-Arginino)succinate + H+ + Diphosphate  (cytosol)
   Genes: 765100.3.377_23.peg
   Rhea 10935; KEGG R01954; MetaNetX MNXR95949

8. Argininosuccinate Lyase, EC 4.3.2.1
   N(omega)-(L-Arginino)succinate <-> L-arginine + Fumarate  (cytosol)
   Genes: 765100.3.1487_26.peg or 765100.3.8_25.peg
   Rhea 24023; KEGG R01086; MetaNetX MNXR95948

9. Asparagine Synthase (Glutamine-Hydrolysing), EC 6.3.5.4
   L-aspartate + ATP + L-glutamine + H2O -> AMP + L-asparagine + L-glutamate + H+ + Diphosphate  (cytosol)
   Rhea 12231; KEGG R00578; MetaNetX MNXR96059

10. L-Asparagine:hydroxylamine gamma-aspartyltransferase
   L-asparagine + H+ + Hydroxylamine <-> L-Aspartylhydroxamate + Ammonium  (cytosol)
   Genes: WP_002516561.1 or WP_032496889.1

11. L-Asparagine Amidohydrolase / Cyanoamino Acid Metabolism / Nitrogen Metabolism Ec:3.5.1.1 Ec:3.5.1.38
   L-asparagine + H2O -> L-aspartate + Ammonium  (cytosol)
   Genes: 765100.3.2223_16.peg
   MetaNetX MNXR81754

12. L-aspartase, EC 4.3.1.1
   L-aspartate -> Fumarate + Ammonium  (cytosol)
   Genes: WP_074323587.1 or HMPREF9598_RS02145
   Rhea 16604; KEGG R00490; MetaNetX MNXR96099

Subsystem: Alanine and aspartate metabolism